One subsystem of AGORA2 Acinetobacter baumannii Ab33333, a genome-scale metabolic model of Acinetobacter baumannii Ab33333, version 2.01: 14 reactions and 8 genes.

- Glyceraldehyde 3-phosphate + proton + Pyruvate → Carbon dioxide + 1-deoxy-D-xylulose 5-phosphate in the cytosol. 1-deoxy-D-xylulose 5-phosphate synthase (EC 4.1.3.37), encoded by 1168590.3.416.peg.
- 1-deoxy-D-xylulose 5-phosphate + proton + Nicotinamide adenine dinucleotide phosphate - reduced ⇌ 2-C-methyl-D-erythritol 4-phosphate + Nicotinamide adenine dinucleotide phosphate in the cytosol. 1-deoxy-D-xylulose reductoisomerase, reversible (EC 1.1.1.267), encoded by W9K_RS11620.
- 2-C-methyl-D-erythritol 4-phosphate + CTP + proton → 4-(cytidine 5-diphospho)-2-C-methyl-D-erythritol + Diphosphate in the cytosol. 2-C-methyl-D-erythritol 4-phosphate cytidylyltransferase (EC 2.7.7.60), encoded by W9K_RS12050.
- 4-(cytidine 5-diphospho)-2-C-methyl-D-erythritol + ATP → 2-phospho-4-(cytidine 5-diphospho)-2-C-methyl-D-erythritol + ADP + proton in the cytosol. 4-(cytidine 5-diphospho)-2-C-methyl-D-erythritol kinase (EC 2.7.1.148), encoded by W9K_RS18000.
- 2-phospho-4-(cytidine 5-diphospho)-2-C-methyl-D-erythritol → 2-C-methyl-D-erythritol 2,4-cyclodiphosphate + CMP in the cytosol. 2-C-methyl-D-erythritol 2,4-cyclodiphosphate synthase (EC 4.6.1.12), encoded by W9K_RS11565.
- 2-C-methyl-D-erythritol 2,4-cyclodiphosphate + Nicotinamide adenine dinucleotide - reduced → 1-hydroxy-2-methyl-2-(E)-butenyl 4-diphosphate + Water + Nicotinamide adenine dinucleotide in the cytosol. 2C-methyl-D-erythritol 2,4 cyclodiphosphate dehydratase (EC 1.17.7.1), encoded by W9K_RS19385.
- 1-hydroxy-2-methyl-2-(E)-butenyl 4-diphosphate + proton + Nicotinamide adenine dinucleotide - reduced → Dimethylallyl diphosphate + Water + Nicotinamide adenine dinucleotide in the cytosol. 1-hydroxy-2-methyl-2-(E)-butenyl 4-diphosphate reductase (dmpp) (EC 1.17.1.2), encoded by W9K_RS05705.
- 1-hydroxy-2-methyl-2-(E)-butenyl 4-diphosphate + proton + Nicotinamide adenine dinucleotide phosphate - reduced ⇌ Dimethylallyl diphosphate + Water + Nicotinamide adenine dinucleotide phosphate in the cytosol. 4-hydroxy-3-methylbut-2-enyl diphosphate reductase (NADP), reversible (EC 1.17.1.2), encoded by W9K_RS05705.
- 1-hydroxy-2-methyl-2-(E)-butenyl 4-diphosphate + proton + Nicotinamide adenine dinucleotide - reduced → Water + Isopentenyl diphosphate + Nicotinamide adenine dinucleotide in the cytosol. 1-hydroxy-2-methyl-2-(E)-butenyl 4-diphosphate reductase (ipdp) (EC 1.17.1.2), encoded by W9K_RS05705.
- all-trans-Heptaprenyl diphosphate + Isopentenyl diphosphate → all-trans-Octaprenyl diphosphate + Diphosphate in the cytosol. all-trans-Heptaprenyltransferase (EC 2.5.1.90), no gene assigned.
- all-trans-Hexaprenyl diphosphate + Isopentenyl diphosphate → all-trans-Heptaprenyl diphosphate + Diphosphate in the cytosol. trans-hexaprenyltranstransferase (EC 2.5.1.30), no gene assigned.
- Farnesyl diphosphate + 3 Isopentenyl diphosphate → all-trans-Hexaprenyl diphosphate + 3 Diphosphate in the cytosol. Hexaprenyl-pyrophosphate-synthase (EC 2.5.1.83), no gene assigned.
- 1-hydroxy-2-methyl-2-(E)-butenyl 4-diphosphate + proton + Nicotinamide adenine dinucleotide phosphate - reduced → Water + Isopentenyl diphosphate + Nicotinamide adenine dinucleotide phosphate in the cytosol. isopentenyl-diphosphateNAD(P)+ oxidoreductase (EC 1.17.1.2), encoded by W9K_RS05705.
- 4-hydroxybenzoate + all-trans-Nonaprenyl diphosphate; solanesyl diphosphate ⇌ Nonaprenyl-4-hydroxybenzoate + Diphosphate in the cytosol. solanesyl-diphosphate:4-hydroxybenzoate nonaprenyltransferase, encoded by W9K_RS09710.

Subsystem: Terpenoid backbone biosynthesis